AGORA2 Salmonella enterica subsp enterica serovar Agona str SH10GFN094: Vitamin B12 metabolism
Organism: Salmonella enterica subsp enterica serovar Agona str SH10GFN094
36 reactions and 30 genes.

- ATP + Cobinamide + proton <-> Adenosyl cobinamide + triphosphate(5-) in the cytosol. Cobinamide adenyltransferase (EC 2.5.1.17), encoded by F515_RS42870.
- Adenosyl cobinamide + ATP -> Adenosyl cobinamide phosphate + ADP + proton in the cytosol. Adenosyl cobinamide kinase (EC 2.7.1.156), encoded by F515_RS26605 or (WP_000951827.1 or F515_RS36590).
- Adenosyl cobinamide phosphate + GTP + proton -> Adenosine-GDP-cobinamide + Diphosphate in the cytosol. Adenosyl cobinamide phosphate guanyltransferase (EC 2.7.1.156), encoded by 1262654.4.498_35.peg.
- Adenosine-GDP-cobinamide + N1-(alpha-D-ribosyl)-5,6-dimethylbenzimidazole -> Adenosylcobalamin + GMP + proton in the cytosol. Adenosylcobalamin 5-phosphate synthase (EC 3.1.3.73), encoded by 1262654.4.497_37.peg.
- Adenosyl cobinamide + GTP -> Adenosyl cobinamide phosphate + GDP + proton in the cytosol. Adenosyl cobinamide kinase (GTP) (EC 2.7.1.156), encoded by F515_RS26605 or (WP_000951827.1 or F515_RS36590).
- 2 Cob(I)alamin + proton + Nicotinamide adenine dinucleotide <-> 2 Cob(II)alamin + Nicotinamide adenine dinucleotide - reduced in the cytosol. NADH cobIIalamin oxidoreductase (EC 1.16.1.4), encoded by F515_RS26780.
- S-Adenosyl-L-methionine + cobalt-precorrin 3 -> S-Adenosyl-L-homocysteine + cobalt-precorrin 4 in the cytosol. precorrin-3B C17-methyltransferase (EC 2.1.1.131), encoded by 1262654.4.507_9.peg or 1262654.4.508_9.peg.
- S-Adenosyl-L-methionine + Precorrin 1 <-> S-Adenosyl-L-homocysteine + dihydrosirohydrochlorin in the cytosol. S adenosyl L methionine precorrin 1 C methyltransferase, encoded by F515_RS46635.
- S-Adenosyl-L-methionine + Uroporphyrinogen III <-> S-Adenosyl-L-homocysteine + proton + Precorrin 1 in the cytosol. S adenosyl L methionine uroporphyrinogen III C methyltransferase, encoded by F515_RS46635.
- S-Adenosyl-L-methionine + dihydrosirohydrochlorin -> S-Adenosyl-L-homocysteine + proton + Precorrin 3 A in the cytosol. precorrin-2 C20-methyltransferase (EC 2.1.1.130), encoded by 1262654.4.504.peg.
- dihydrosirohydrochlorin + Nicotinamide adenine dinucleotide -> proton + Nicotinamide adenine dinucleotide - reduced + sirohydrochlorin in the cytosol. sirohydrochlorin dehydrogenase (NAD) (EC 1.3.1.76, 2.1.1.107), encoded by 1262654.4.4757_1.peg or 1262654.4.4757_1.peg.
- Co2+ + sirohydrochlorin -> cobalt-precorrin 2 + proton in the cytosol. sirohydrochlorin cobaltochelatase, irreversible (EC 4.99.1.3), encoded by 1262654.4.505_3.peg.
- Fe2+ + sirohydrochlorin -> 3 proton + Siroheme in the cytosol. sirohydrochlorin ferrochelatase (EC 2.1.1.107, 1.3.1.76, 4.99.1.4), encoded by F515_RS46635 or F515_RS26640.
- S-Adenosyl-L-methionine + cobalt-precorrin 4 -> S-Adenosyl-L-homocysteine + cobalt-precorrin 5 + proton in the cytosol. precorrin-4 C11-methyltransferase (EC 2.1.1.133), no gene assigned.
- S-Adenosyl-L-methionine + cobalt-precorrin 5 + Water -> Acetaldehyde + S-Adenosyl-L-homocysteine + cobalt-precorrin 6 + proton in the cytosol. precorrin-5 C1-methyltransferase (EC 2.1.1.-), no gene assigned.
- cobalt-precorrin 6 + proton + Nicotinamide adenine dinucleotide phosphate - reduced -> cobalt-dihydro-precorrin 6 + Nicotinamide adenine dinucleotide phosphate in the cytosol. precorrin-6A reductase (EC 1.3.1.54), encoded by 1262654.4.506_15.peg.
- 2 S-Adenosyl-L-methionine + cobalt-dihydro-precorrin 6 -> 2 S-Adenosyl-L-homocysteine + Carbon dioxide + cobalt-precorrin 8 + proton in the cytosol. precorrin-6Y C5,15-methyltransferase (decarboxylating) (EC 2.1.1.132), encoded by 1262654.4.511.peg.
- cobalt-precorrin 8 <-> Cobyrinate in the cytosol. precorrin-8X methylmutase (EC 5.4.1.2), encoded by 1262654.4.513_24.peg.
- 2 ATP + Cobyrinate + 2 L-glutamine + Water -> 2 ADP + Cob(II)yrinate a,c diamide + 2 L-glutamate + proton + Diphosphate in the cytosol. Cob(II)yrinate a,c-diamide synthase (glutamine-hydrolysing) (EC 6.3.1.-), encoded by 1262654.4.515_27.peg.
- 2 Cob(II)yrinate a,c diamide + Nicotinamide adenine dinucleotide - reduced -> 2 Cob(I)yrinate a,c diamide + proton + Nicotinamide adenine dinucleotide in the cytosol. cob(II)yrinic acid a,c-diamide reductase (EC 1.16.8.1), no gene assigned.
- ATP + Cob(I)yrinate a,c diamide + proton -> Adenosyl cobyrinate diamide + triphosphate(5-) in the cytosol. cob(I)yrinic acid a,c-diamide adenosyltransferase (EC 2.5.1.17), encoded by 1262654.4.3956_31.peg or 1262654.4.530_31.peg.
- Adenosyl cobyrinate diamide + 4 ATP + 4 L-glutamine + 4 Water -> adenosyl-cobyric acid + 4 ADP + 4 L-glutamate + 4 proton + 4 hydrogenphosphate in the cytosol. adenosylcobyric acid synthase (glutamine-hydrolysing) (EC 6.3.5.10), encoded by 1262654.4.499.peg.
- adenosyl-cobyric acid + 1-Aminopropan-2-ol + ATP -> Adenosyl cobinamide + ADP + proton + hydrogenphosphate in the cytosol. adenosylcobinamide-phosphate synthase (EC 6.3.1.10), encoded by 1262654.4.3411.peg.
- adenosyl-cobyric acid + D-1-Aminopropan-2-ol O-phosphate + ATP -> Adenosyl cobinamide phosphate + ADP + proton + hydrogenphosphate in the cytosol. adenosylcobinamide-phosphate synthase (EC 6.3.1.10), encoded by 1262654.4.514.peg.
- S-Adenosyl-L-methionine + Cobalt-precorrin-5b -> S-Adenosyl-L-homocysteine + cobalt-precorrin 6 in the cytosol. Precorrin-5 C1-methyltransferase, step 2, encoded by 1262654.4.512_13.peg.
- 2 S-Adenosyl-L-methionine + Coproporphyrinogen III -> 2 Carbon dioxide + 2 5-Deoxyadenosine + 2 L-methionine + Protoporphyrinogen IX in the cytosol. Oxygen Independent coproporphyrinogen-III oxidase (EC 1.3.99.22), encoded by F515_RS28060.
- 3 Fumarate + Protoporphyrinogen IX -> Protoporphyrin + 3 Succinate in the cytosol. protoporphyrinogen oxidase (anaerobic) (EC 1.3.3.4), encoded by F515_RS28615.
- ATP + L-threonine -> ADP + proton + L-Threonine O-3-phosphate in the cytosol. L threonine kinase (EC 2.7.1.177), no gene assigned.
- proton + L-Threonine O-3-phosphate -> D-1-Aminopropan-2-ol O-phosphate + Carbon dioxide in the cytosol. threonine-phosphate decarboxylase (EC 4.1.1.81), encoded by 1262654.4.1632.peg.
- S-Adenosyl-L-methionine + Precorrin 3B -> S-Adenosyl-L-homocysteine + 3 proton + Precorrin 4 in the cytosol. precorrin-3B C17-methyltransferase (EC 2.1.1.131), encoded by 1262654.4.507_9.peg or 1262654.4.508_9.peg.
- S-Adenosyl-L-methionine + Precorrin 4 -> S-Adenosyl-L-homocysteine + proton + Precorrin 5 in the cytosol. precorrin-4 C11-methyltransferase (EC 2.1.1.133), encoded by 1262654.4.509.peg.
- proton + Nicotinamide adenine dinucleotide phosphate - reduced + Precorrin 6A -> Nicotinamide adenine dinucleotide phosphate + Precorrin 6B in the cytosol. precorrin-6A reductase (EC 1.3.1.54), encoded by 1262654.4.506_15.peg.
- 2 S-Adenosyl-L-methionine + Precorrin 6B -> 2 S-Adenosyl-L-homocysteine + Carbon dioxide + 2 proton + Precorrin 8 in the cytosol. precorrin-6Y C5,15-methyltransferase (decarboxylating) (EC 2.1.1.132), encoded by 1262654.4.510_17.peg.
- proton + Precorrin 8 -> Hydrogenobyrinate in the cytosol. precorrin-8X methylmutase (EC 5.4.1.2), encoded by 1262654.4.513_24.peg.
- 2 ATP + 2 L-glutamine + Water + Hydrogenobyrinate -> 2 ADP + 2 L-glutamate + proton + Hydrogenobyrinate a,c diamide + Diphosphate in the cytosol. Hydrogenobyrinate  <=> Hydrogenobyrinate a,c diamide (EC 6.3.5.9, 6.3.5.11), encoded by 1262654.4.515_27.peg.
- N1-(5-Phospho-alpha-D-ribosyl)-5,6-dimethylbenzimidazole + Water -> hydrogenphosphate + N1-(alpha-D-ribosyl)-5,6-dimethylbenzimidazole in the cytosol. alpha-ribazole 5-phosphate phosphatase (EC 3.1.3.-), encoded by F515_RS31945.

Genes: 1262654.4.498_35.peg, 1262654.4.3411.peg, 1262654.4.514.peg, 1262654.4.499.peg, F515_RS26605, WP_000951827.1, F515_RS36590, 1262654.4.497_37.peg, F515_RS42870, F515_RS26780, 1262654.4.507_9.peg, 1262654.4.508_9.peg, 1262654.4.512_13.peg, 1262654.4.511.peg, 1262654.4.506_15.peg, 1262654.4.513_24.peg, F515_RS28060, 1262654.4.3956_31.peg, 1262654.4.530_31.peg, 1262654.4.515_27.peg, F515_RS46635, 1262654.4.509.peg, 1262654.4.504.peg, 1262654.4.510_17.peg, F515_RS28615, F515_RS31945, 1262654.4.505_3.peg, 1262654.4.4757_1.peg, F515_RS26640, 1262654.4.1632.peg